Cardiolipin Biosynthesis CL(10:0/16:1(11Z)/16:1(11Z)/22:0) (SMP0004535, PW005333)

Organism: Saccharomyces cerevisiae
Category: Metabolite Pathway / Metabolic

Description
The biosynthesis of cardiolipin (CL) begins in the endoplasmic reticulum. Glycerone phosphate interacts with an NADPH resulting in the release of NADP and glycerol 3-phosphate. Glycerol 3-phosphate reacts with glycerol-3-phosphate O-acyltransferase resulting in the release of 1-acyl-sn-glycerol 3-phosphate (lysophosphatidic acid or LysoPA). The resulting compound reacts with an acyl-CoA via lysophosphatidate acyltransferase, resulting in the release of a phosphatidic acid (PA or 1,2-diacyl-sn-glycerol 3-phosphate). Phosphatidic acid is transported to the mitochondrial outer membrane. Once in, it gets transported into the mitochondrial inner membrane. The phosphatidic acid reacts with cytidine triphosphate through a phosphatidate cytidyltransferase resulting in the release of a CDP-diacylglycerol (CDP-DG). The resulting compound reacts with a glycerol 3-phosphate through a CDP-diacylglycerol-glycerol-3-phosphate 3-phosphatidyltransferase resulting in the release of cytidine monophosphate and phosphatidylglycerophosphate (PGP). PGP reacts with phosphatidylglycerophosphatase GEP4 resulting in the release of phosphatidylglycerol (PG). PG reacts with a CDP-DG through a cardiolipin synthase resulting in the release of CL and cytidine monophosphate. Cardiolipin remodelling begins with the removal of an acyl chain to form 1-monolysocardiolipin (1-MLCL) via the lipase Cld1p. This is followed by the enzyme Taz1p transferring an acyl chain from a phospholipid (e.g. phosphatidylcholine) to reform cardiolipin.

Reactions
1. Hydrogen Ion + Glycerone phosphate + NADPH => NADP + Glycerol 3-phosphate
2. (2E)-Hexadecenoyl-CoA + Glycerol 3-phosphate => Coenzyme A + 1-palmitoylglycerol 3-phosphate; catalyst: Glycerol-3-phosphate O-acyltransferase (GPT2, SCT1)
3. Palmityl-CoA + 1-palmitoylglycerol 3-phosphate => Coenzyme A + PA(10:0/16:1(11Z)); catalyst: oleoyl-CoA: lysophosphatidate acyltransferase (LOA1, ALE1, TGL4, SLC1, TGL5)
4. Transport: PA(10:0/16:1(11Z)) [Endoplasmic Reticulum] => PA(10:0/16:1(11Z)) [Mitochondrial Outer Membrane]; transporter: ERMES COMPLEX (MMM1, MDM12, MDM10, MDM34)
5. Transport: PA(10:0/16:1(11Z)) [Mitochondrial Outer Membrane] => PA(10:0/16:1(11Z)) [Inner Membrane]; transporter: Ups1/Mdm35p heterodimer (UPS1, MDM35)
6. PA(10:0/16:1(11Z)) + Cytidine triphosphate + Hydrogen Ion => Pyrophosphate + CDP-DG(10:0/16:1(11Z)); catalyst: Phosphatidate cytidylyltransferase (CDS1, TAM41); EC 2.7.7.41
7. CDP-DG(10:0/16:1(11Z)) + Glycerol 3-phosphate => Cytidine monophosphate + PGP(16:0/16:0) + Hydrogen Ion; catalyst: CDP-diacylglycerol--glycerol-3-phosphate 3-phosphatidyltransferase (PGS1); EC 2.7.8.5
8. Water + PGP(16:0/16:0) => PG(16:0/16:0) + Phosphate; catalyst: Phosphatidylglycerophosphatase GEP4, mitochondrial (GEP4); EC 3.1.3.27
9. PG(16:0/16:0) + CDP-DG(16:1(11Z)/22:0) => Cytidine monophosphate + Hydrogen Ion + CL(10:0/16:1(11Z)/16:1(11Z)/22:0); catalyst: Cardiolipin synthase (CMP-forming) (CRD1); EC 2.7.8.41
10. CL(10:0/16:1(11Z)/16:1(11Z)/22:0) => CL(10:0/16:1(11Z)/16:1(11Z)/22:0) (the change is not specified)
11. CL(10:0/16:1(11Z)/16:1(11Z)/22:0) => 1-MLCL(0:0/16:0/16:0/16:0); catalyst: lipase Cldp1 (CENPK1137D_3078)
12. 1-MLCL(0:0/16:0/16:0/16:0) => 2-MLCL(16:0/16:0/16:0/0:0)
13. 2-MLCL(16:0/16:0/16:0/0:0) => 2-MLCL(16:0/16:0/16:0/0:0) (the change is not specified)
14. 2-MLCL(16:0/16:0/16:0/0:0) => CL(10:0/16:1(11Z)/16:1(11Z)/22:0); catalyst: transacylase Taz1p (CENPK1137D_1833)

Proteins
Glycerol-3-phosphate O-acyltransferase 2 (GPT2, P36148); Glycerol-3-phosphate O-acyltransferase 1 (SCT1, P32784); acyl-CoA:lyso-phospholipid acyltransferase (ALE1, Q08548); Probable 1-acyl-sn-glycerol-3-phosphate acyltransferase (SLC1, P33333); Lipase 4 (TGL4, P36165); Lysophosphatidic acid:oleoyl-CoA acyltransferase 1 (LOA1, Q06508); Lipase 5 (TGL5, Q12043); CDP-diacylglycerol--glycerol-3-phosphate 3-phosphatidyltransferase (PGS1, P25578); Phosphatidate cytidylyltransferase, mitochondrial (TAM41, P53230); Phosphatidylglycerophosphatase GEP4, mitochondrial (GEP4, P38812); Protein UPS1, mitochondrial (UPS1, Q05776); Mitochondrial distribution and morphology protein 34 (MDM34, P53083); Phosphatidate cytidylyltransferase (CDS1, P38221); Mitochondrial distribution and morphology protein 35 (MDM35, O60200); Maintenance of mitochondrial morphology protein 1 (MMM1, P41800); Mitochondrial distribution and morphology protein 10 (MDM10, P18409); Mitochondrial distribution and morphology protein 12 (MDM12, Q92328); Cardiolipin synthase (CMP-forming) (CRD1, Q07560); lipase Cldp1 (CENPK1137D_3078, N1P9W4); transacylase Taz1p (CENPK1137D_1833, N1NWI7)

Metabolites
(2E)-Hexadecenoyl-CoA; 1-MLCL(0:0/16:0/16:0/16:0); 1-palmitoylglycerol 3-phosphate; 2-MLCL(16:0/16:0/16:0/0:0); CDP-DG(10:0/16:1(11Z)); CDP-DG(16:1(11Z)/22:0); CL(10:0/16:1(11Z)/16:1(11Z)/22:0); Coenzyme A; Cytidine monophosphate; Cytidine triphosphate; Glycerol 3-phosphate; Glycerone phosphate; Hydrogen Ion; NADP; NADPH; PA(10:0/16:1(11Z)); PG(16:0/16:0); PGP(16:0/16:0); Palmityl-CoA; Phosphate; Pyrophosphate; Water

References
PMID 8196651, PMID 7961476, PMID 15210723, PMID 7476212, PMID 8789261, PMID 9169874, PMID 11544256, PMID 8196765, PMID 24374639, PMID 7608137, PMID 1332308, PMID 8972579, PMID 8203164